One subsystem of Lachnobacterium_bovis_NK4B19_[LacbovNK4B19_FD]-draft (thh32/MiMiC2), a genome-scale metabolic model of Lachnobacterium bovis NK4B19: 4 reactions and 1 gene.

- Oxaloacetate + Pretyrosine <-> L-Aspartate + Prephenate in the cytosol. L-arogenate:2-oxoglutarate aminotransferase (EC 2.6.1.57), encoded by scaffold00013_30490_31647.
- 2-Oxoglutarate + L-Phenylalanine <-> L-Glutamate + Phenylpyruvate in the cytosol. L-Phenylalanine:2-oxoglutarate aminotransferase (EC 2.6.1.1, 2.6.1.57, 2.6.1.27), encoded by scaffold00013_30490_31647.
- 2-Oxoglutarate + L-Tyrosine <-> L-Glutamate + p-hydroxyphenylpyruvate in the cytosol. L-Tyrosine:2-oxoglutarate aminotransferase (EC 2.6.1.1), encoded by scaffold00013_30490_31647.
- L-Glutamate + 4-methylthio 2-oxobutyrate <-> 2-Oxoglutarate + L-Methionine in the cytosol. 2-keto-4-methylthiobutyrate transamination (EC 2.6.1.57), encoded by scaffold00013_30490_31647.

Subsystem: L-phenylalanine biosynthesis III (cytosolic, plants)